87541.3 (emmamglass/ProbioticsAndWomensHealth): Glycerophospholipid metabolism
Organism: Aerococcus christensenii
7 reactions and 7 genes.
The model file names no subsystems; reactions are grouped by the subsystem or pathway that their identifiers have in BiGG, VMH, KEGG or MetaCyc, so a group may be only a fragment of its pathway.
Identifiers like acg:AWM71_01640 are KEGG genes, often of other species, which seem to stand in for this genome's matching genes.

- 2 Phosphatidylglycerol ⇌ Cardiolipin + Glycerol in the cytosol. cardiolipin synthase (EC 2.7.8.-), encoded by acg:AWM71_01640.
- CTP + 1,2-diacyl-sn-glycerol 3-phosphate ⇌ PPi + CDP-diacylglycerol in the cytosol. CTP:phosphatidate cytidyltransferase (EC 2.7.7.41), encoded by acg:AWM71_06985.
- CDP-diacylglycerol + Glycerol-3-phosphate ⇌ CMP + Phosphatidylglycerophosphate + H+ in the cytosol. CDPdiacylglycerol:sn-glycerol-3-phosphate 3-phosphatidyltransferase (EC 2.7.8.5), encoded by acg:AWM71_05550.
- O2 + Glycerol-3-phosphate → H2O2 + Glycerone-phosphate in the cytosol. Glycerol-3-Phosphate Oxidase (EC 1.1.3.21), encoded by acg:AWM71_06860.
- NAD + Glycerol-3-phosphate ⇌ NADH + H+ + Glycerone-phosphate in the cytosol. 1.1.1.8-RXN (EC 1.1.1.94), encoded by acg:AWM71_02595.
- NADP + Glycerol-3-phosphate ⇌ NADPH + H+ + Glycerone-phosphate in the cytosol. Glycerol-3-Phosphate Dehydrogenase (Nad(P)+)-(Nadp) (EC 1.1.1.94), encoded by acg:AWM71_02595.
- ps_BS + H+ ⇌ Phosphatidylethanolamine + CO2 in the cytosol. Phsophatidyl-L-serine carboxy-lyase (EC 4.1.1.65), encoded by laj:A0128_11655 or lbj:LBJ_1632.